Path2Models BMID000000142397: N-Glycan biosynthesis
Organism: Listeria monocytogenes SLCC7179
1 reaction and 1 gene.
The model assigns no subsystems; reactions are grouped by the KEGG pathway of their KEGG reaction, so a group may be only a fragment of its pathway. Arrows are two-way because the pipeline did not curate directions.

1. GDPmannose:dolichyl-phosphate O-beta-D-mannosyltransferase (MNXR59218_i), EC 2.4.1.83
   H(+) + GDP-alpha-D-mannose + Dolichyl phosphate <-> Dolichyl phosphate D-mannose + GDP(2-)  (intracellular)
   Genes: LMOSLCC7179_0913